A KEGG organism pathway
Organism: Mycobacterium sp. JLS (Prokaryotes > Bacteria > Actinomycetota > Mycobacterium)
Projected from a reference pathway through KEGG orthologs, so not all of it need apply to this organism.

## Interactions and regulation (reference wiring, genes placed by orthology)
Sulfate/Thiosulfate is linked to the complex of Mjls_3492 [cysA] + Mjls_3493 [cysW] + Mjls_3494 [cysU] (relation type not given).
Orthophosphate is linked to the complex of Mjls_4899 [pstB] + Mjls_4900 [pstA] + Mjls_4901 [pstC] + Mjls_4902 [pstS] (relation type not given).
Orthophosphoric monoester is linked to the complex of Mjls_1321 [phnC] + Mjls_1322 [phnE] + Mjls_1320 [phnD] (relation type not given).
Lipopolysaccharide is linked to the complex of Mjls_5372 [wzt] + Mjls_5374 [wzm] (relation type not given).
Taurine is linked to the complex of Mjls_0096 [tauB] + Mjls_0094 [tauC] + Mjls_0095 [tauA] (relation type not given).
Alkanesulfonate is linked to the complex of Mjls_2621 [ssuB]/Mjls_2563 [ssuB] + Mjls_2622 [ssuC]/Mjls_2561 [ssuC] + Mjls_2623 [ssuA]/Mjls_2562 [ssuA] (relation type not given).
Spermidine/Putrescine is linked to the complex of Mjls_2606 [potA] + Mjls_2604 [potB] + Mjls_2603 [potC] + Mjls_2605 [potD] (relation type not given).
Fe3+ is linked to the complex of Mjls_1960 [afuC] + Mjls_1961 [afuB] + Mjls_1962 [afuA] (relation type not given).
Molybdate is linked to the complex of Mjls_2824 [modC] + Mjls_2825 [modB] + Mjls_0035 [modA] (relation type not given).
L-Cystine is linked to the complex of Mjls_5324 [tcyC] + Mjls_5323 [tcyA] (relation type not given).
L-Glutamate is linked to the complex of Mjls_2143 [gluA] + Mjls_2140 [gluD] + Mjls_2141 [gluC] + Mjls_2142 [gluB] (relation type not given).
Ciprofloxacin/Norfloxacin/Moxifloxacin is linked to the complex of Mjls_2191 [fluoroquinolone transport system ATP-binding protein] + Mjls_2192 [fluoroquinolone transport system permease protein] + Mjls_2193 [fluoroquinolone transport system permease protein] (relation type not given).
Maltose/Maltodextrin is linked to Mjls_4734 [msmX] group (Mjls_4734 [msmX], Mjls_3994 [msmX], Mjls_0892 [msmX], Mjls_2456 [msmX], Mjls_2597 [msmX]) (relation type not given).
Betaine/Choline/L-Proline is linked to the complex of Mjls_2530 [opuA]/Mjls_5347 [opuA] + Mjls_2531 [opuBD] group (Mjls_2531 [opuBD], Mjls_5345 [opuBD], Mjls_2529 [opuBD], Mjls_5346 [opuBD]) + Mjls_2532 [opuC]/Mjls_5348 [opuC] (relation type not given).
Galactose oligosaccharide/Cyclomaltodextrin/Maltodextrin is linked to Mjls_4734 [msmX] group (relation type not given).
L-Valine/L-Leucine/L-Isoleucine is linked to the complex of Mjls_3031 [livF] + Mjls_3032 [livG] + Mjls_3033 [livM] + Mjls_3034 [livH] + Mjls_3035 [livK]/Mjls_2577 [livK] (relation type not given).
Melibiose/Raffinose/Isomaltotriose is linked to Mjls_4734 [msmX] group (relation type not given).
Mannitol/D-Sorbitol is linked to the complex of Mjls_4734 [msmX] group + Mjls_4735 [smoG] + Mjls_4736 [smoF] + Mjls_4737 [smoE] (relation type not given).
D-Methionine is linked to the complex of Mjls_3513 [metN] + Mjls_0820 [metI]/Mjls_3514 [metI] + Mjls_3515 [metQ]/Mjls_0819 [metQ] (relation type not given).
Urea is linked to the complex of Mjls_2326 [urtE] + Mjls_2327 [urtD] + Mjls_2328 [urtC] + Mjls_2329 [urtB] + Mjls_2330 [urtA] (relation type not given).
Sucrose/Maltose/alpha,alpha-Trehalose is linked to Mjls_4734 [msmX] group (relation type not given).
alpha,alpha-Trehalose/Maltose is linked to the complex of Mjls_3995 [thuG] + Mjls_3996 [thuF] + Mjls_3997 [thuE] (relation type not given).
Glutathione is linked to the complex of Mjls_3945 [gsiA] + Mjls_3944 [gsiD] + Mjls_3943 [gsiC] + Mjls_3946 [gsiB] (relation type not given).
Cellobiose is linked to Mjls_4734 [msmX] group (relation type not given).
alpha-1,5-L-Arabinobiose/alpha-1,5-L-Arabinotriose/alpha-1,5-L-Arabinotetraose is linked to Mjls_4734 [msmX] group (relation type not given).
Chitobiose is linked to Mjls_4734 [msmX] group (relation type not given).
Phospholipid is linked to the complex of Mjls_0996 [mlaF] + Mjls_5002 [mlaE] group (Mjls_5002 [mlaE], Mjls_3686 [mlaE], Mjls_0264 [mlaE], Mjls_4172 [mlaE], Mjls_0833 [mlaE], Mjls_0107 [mlaE], Mjls_5001 [mlaE], Mjls_0265 [mlaE], Mjls_3685 [mlaE], Mjls_4171 [mlaE], Mjls_4189 [mlaE], Mjls_1626 [mlaE], Mjls_0834 [mlaE], Mjls_4190 [mlaE], Mjls_1625 [mlaE], Mjls_0106 [mlaE]) + Mjls_4169 [mlaD] group (Mjls_4169 [mlaD], Mjls_0108 [mlaD], Mjls_4170 [mlaD], Mjls_4185 [mlaD], Mjls_4186 [mlaD], Mjls_0111 [mlaD], Mjls_5000 [mlaD], Mjls_4999 [mlaD], Mjls_4997 [mlaD], Mjls_4995 [mlaD], Mjls_4996 [mlaD], Mjls_4998 [mlaD], Mjls_4183 [mlaD], Mjls_4166 [mlaD], Mjls_4187 [mlaD], Mjls_0113 [mlaD], Mjls_1628 [mlaD], Mjls_0109 [mlaD], Mjls_0267 [mlaD], Mjls_3683 [mlaD], Mjls_0836 [mlaD], Mjls_0110 [mlaD], Mjls_0112 [mlaD], Mjls_1627 [mlaD], Mjls_1631 [mlaD], Mjls_3682 [mlaD], Mjls_4165 [mlaD], Mjls_4167 [mlaD], Mjls_4168 [mlaD], Mjls_4184 [mlaD], Mjls_4188 [mlaD], Mjls_4926 [mlaD], Mjls_5519 [mlaD], Mjls_0268 [mlaD], Mjls_2570 [mlaD], Mjls_1629 [mlaD], Mjls_1630 [mlaD], Mjls_1632 [mlaD], Mjls_0266 [mlaD], Mjls_0269 [mlaD], Mjls_0270 [mlaD], Mjls_0271 [mlaD], Mjls_0837 [mlaD], Mjls_0838 [mlaD], Mjls_0839 [mlaD], Mjls_0840 [mlaD], Mjls_3679 [mlaD], Mjls_3680 [mlaD], Mjls_3681 [mlaD], Mjls_3684 [mlaD], Mjls_0835 [mlaD]) (relation type not given).
D-Glucose/D-Mannose is linked to Mjls_4734 [msmX] group (relation type not given).
AI-2/D-Ribose/D-Xylose is linked to the complex of Mjls_2810 [rbsA] + Mjls_2809 [rbsC] + Mjls_2807 [rbsB]/Mjls_2808 [rbsB] (relation type not given).
Cobalt ion is linked to the complex of Mjls_2048 [cbiQ] + Mjls_2046 [cbiM] + Mjls_2049 [cbiO] + Mjls_2047 [cbiN] (relation type not given).
Nickel is linked to the complex of Mjls_2048 [cbiQ] + Mjls_2046 [cbiM] + Mjls_2049 [cbiO] (relation type not given).
Biotin is linked to the complex of Mjls_5658 [bioN] + Mjls_5659 [bioM] + Mjls_5660 [bioY] (relation type not given).
Biotin is linked to the complex of Mjls_3441 [ecfT]/Mjls_5651 [ecfT] + Mjls_5660 [bioY] (relation type not given).

## Genes
Mjls_3495: sulfate ABC transporter, periplasmic sulfate-binding protein [K23163]
Mjls_3494: sulfate ABC transporter, inner membrane subunit CysT [K02046]
Mjls_3493: sulfate ABC transporter, inner membrane subunit CysW [K02047]
Mjls_3492: sulfate ABC transporter, ATPase subunit [K02045; EC 7.3.2.3]
Mjls_0095: Substrate-binding region of ABC-type glycine betaine transport system [K15551]
Mjls_0094: binding-protein-dependent transport systems inner membrane component [K15552]
Mjls_0096: ABC transporter related protein [K10831; EC 7.6.2.7]
Mjls_2623: ABC-type nitrate/sulfonate/bicarbonate transport systems periplasmic components-like protein [K15553]
Mjls_2562: ABC-type nitrate/sulfonate/bicarbonate transport systems periplasmic components-like protein [K15553]
Mjls_2622: binding-protein-dependent transport systems inner membrane component [K15554]
Mjls_2561: binding-protein-dependent transport systems inner membrane component [K15554]
Mjls_2621: ABC transporter related protein [K15555; EC 7.6.2.14]
Mjls_2563: ABC transporter related protein [K15555; EC 7.6.2.14]
Mjls_0035: molybdenum ABC transporter, periplasmic molybdate-binding protein [K02020]
Mjls_2825: NifC-like ABC-type porter [K02018]
Mjls_2824: ABC transporter related protein [K02017; EC 7.3.2.5]
Mjls_1962: extracellular solute-binding protein, family 1 [K02012]
Mjls_1961: binding-protein-dependent transport systems inner membrane component [K02011]
Mjls_1960: ABC transporter related protein [K02010; EC 7.2.2.7]
Mjls_2605: extracellular solute-binding protein, family 1 [K11069]
Mjls_2603: binding-protein-dependent transport systems inner membrane component [K11070]
Mjls_2604: binding-protein-dependent transport systems inner membrane component [K11071]
Mjls_2606: spermidine/putrescine ABC transporter ATPase subunit [K11072; EC 7.6.2.11]
Mjls_2532: Substrate-binding region of ABC-type glycine betaine transport system [K05845]
Mjls_5348: Substrate-binding region of ABC-type glycine betaine transport system [K05845]
Mjls_2531: binding-protein-dependent transport systems inner membrane component [K05846]
Mjls_5345: binding-protein-dependent transport systems inner membrane component [K05846]
Mjls_2529: binding-protein-dependent transport systems inner membrane component [K05846]
Mjls_5346: binding-protein-dependent transport systems inner membrane component [K05846]
Mjls_2530: glycine betaine/L-proline ABC transporter, ATPase subunit [K05847; EC 7.6.2.9]
Mjls_5347: ABC transporter related protein [K05847; EC 7.6.2.9]
Mjls_4734: carbohydrate ABC transporter ATP-binding protein, CUT1 family [K10112; EC 7.5.2.-]
Mjls_3994: carbohydrate ABC transporter ATP-binding protein, CUT1 family [K10112; EC 7.5.2.-]
Mjls_0892: carbohydrate ABC transporter ATP-binding protein, CUT1 family [K10112; EC 7.5.2.-]
Mjls_2456: carbohydrate ABC transporter ATP-binding protein, CUT1 family [K10112; EC 7.5.2.-]
Mjls_2597: carbohydrate ABC transporter ATP-binding protein, CUT1 family [K10112; EC 7.5.2.-]
Mjls_4737: carbohydrate ABC transporter substrate-binding protein, CUT1 family [K10227]
Mjls_4736: carbohydrate ABC transporter membrane protein 1, CUT1 family [K10228]
Mjls_4735: carbohydrate ABC transporter membrane protein 2, CUT1 family [K10229]
Mjls_3997: carbohydrate ABC transporter substrate-binding protein, CUT1 family [K10236]
Mjls_3996: carbohydrate ABC transporter membrane protein 1, CUT1 family [K10237]
Mjls_3995: carbohydrate ABC transporter membrane protein 2, CUT1 family [K10238]
Mjls_4169: virulence factor Mce family protein [K02067]
Mjls_0108: virulence factor Mce family protein [K02067]
Mjls_4170: virulence factor Mce family protein [K02067]
Mjls_4185: virulence factor Mce family protein [K02067]
Mjls_4186: virulence factor Mce family protein [K02067]
Mjls_0111: virulence factor Mce family protein [K02067]
Mjls_5000: virulence factor Mce family protein [K02067]
Mjls_4999: virulence factor Mce family protein [K02067]
Mjls_4997: virulence factor Mce family protein [K02067]
Mjls_4995: virulence factor Mce family protein [K02067]
Mjls_4996: virulence factor Mce family protein [K02067]
Mjls_4998: virulence factor Mce family protein [K02067]
Mjls_4183: virulence factor Mce family protein [K02067]
Mjls_4166: transcriptional regulator, Fis family [K02067]
Mjls_4187: virulence factor Mce family protein [K02067]
Mjls_0113: virulence factor Mce family protein [K02067]
Mjls_1628: virulence factor Mce family protein [K02067]
Mjls_0109: virulence factor Mce family protein [K02067]
Mjls_0267: virulence factor Mce family protein [K02067]
Mjls_3683: virulence factor Mce family protein [K02067]
Mjls_0836: Mammalian cell entry related domain protein [K02067]
Mjls_0110: virulence factor Mce family protein [K02067]
Mjls_0112: virulence factor Mce family protein [K02067]
Mjls_1627: virulence factor Mce family protein [K02067]
Mjls_1631: virulence factor Mce family protein [K02067]
Mjls_3682: virulence factor Mce family protein [K02067]
Mjls_4165: virulence factor Mce family protein [K02067]
Mjls_4167: virulence factor Mce family protein [K02067]
Mjls_4168: virulence factor Mce family protein [K02067]
Mjls_4184: virulence factor Mce family protein [K02067]
Mjls_4188: virulence factor Mce family protein [K02067]
Mjls_4926: virulence factor Mce family protein [K02067]
Mjls_5519: virulence factor Mce family protein [K02067]
Mjls_0268: virulence factor Mce family protein [K02067]
Mjls_2570: virulence factor Mce family protein [K02067]
Mjls_1629: virulence factor Mce family protein [K02067]
Mjls_1630: virulence factor Mce family protein [K02067]
Mjls_1632: virulence factor Mce family protein [K02067]
Mjls_0266: virulence factor Mce family protein [K02067]
Mjls_0269: virulence factor Mce family protein [K02067]
Mjls_0270: virulence factor Mce family protein [K02067]
Mjls_0271: virulence factor Mce family protein [K02067]
Mjls_0837: Mammalian cell entry related domain protein [K02067]
Mjls_0838: Mammalian cell entry related domain protein [K02067]
Mjls_0839: Mammalian cell entry related domain protein [K02067]
Mjls_0840: Mammalian cell entry related domain protein [K02067]
Mjls_3679: virulence factor Mce family protein [K02067]
Mjls_3680: virulence factor Mce family protein [K02067]
Mjls_3681: virulence factor Mce family protein [K02067]
Mjls_3684: virulence factor Mce family protein [K02067]
Mjls_0835: Mammalian cell entry related domain protein [K02067]
Mjls_5002: protein of unknown function DUF140 [K02066]
Mjls_3686: protein of unknown function DUF140 [K02066]
Mjls_0264: protein of unknown function DUF140 [K02066]
Mjls_4172: protein of unknown function DUF140 [K02066]
Mjls_0833: protein of unknown function DUF140 [K02066]
Mjls_0107: protein of unknown function DUF140 [K02066]
Mjls_5001: protein of unknown function DUF140 [K02066]
Mjls_0265: protein of unknown function DUF140 [K02066]
Mjls_3685: protein of unknown function DUF140 [K02066]
Mjls_4171: protein of unknown function DUF140 [K02066]
Mjls_4189: protein of unknown function DUF140 [K02066]
Mjls_1626: protein of unknown function DUF140 [K02066]
Mjls_0834: protein of unknown function DUF140 [K02066]
Mjls_4190: protein of unknown function DUF140 [K02066]
Mjls_1625: protein of unknown function DUF140 [K02066]
Mjls_0106: protein of unknown function DUF140 [K02066]
Mjls_0996: ABC transporter related protein [K02065]
Mjls_2807: monosaccharide ABC transporter substrate-binding protein, CUT2 family [K10439]
Mjls_2808: monosaccharide ABC transporter substrate-binding protein, CUT2 family [K10439]
Mjls_2809: monosaccharide ABC transporter membrane protein, CUT2 family [K10440]
Mjls_2810: monosaccharide ABC transporter ATP-binding protein, CUT2 family [K10441; EC 7.5.2.7]
Mjls_4902: phosphate ABC transporter substrate-binding protein, PhoT family [K02040]
Mjls_4901: phosphate ABC transporter membrane protein 1, PhoT family [K02037]
Mjls_4900: phosphate ABC transporter membrane protein 2, PhoT family [K02038]
Mjls_4899: phosphate ABC transporter ATP-binding protein, PhoT family [K02036; EC 7.3.2.1]
Mjls_1320: phosphonate ABC transporter, periplasmic phosphonate-binding protein [K02044]
Mjls_1322: phosphonate ABC transporter, inner membrane subunit [K02042]
Mjls_1321: phosphonate ABC transporter, ATPase subunit [K02041; EC 7.3.2.2]
Mjls_2142: amino acid ABC transporter substrate-binding protein, PAAT family [K10005]
Mjls_2141: amino acid ABC transporter membrane protein 1, PAAT family [K10006]
Mjls_2140: amino acid ABC transporter membrane protein 2, PAAT family [K10007]
Mjls_2143: amino acid ABC transporter ATP-binding protein, PAAT family [K10008; EC 7.4.2.1]
Mjls_5323: amino acid ABC transporter substrate-binding protein, PAAT family / amino acid ABC transporter membrane protein, PAAT family [K02424, K10009]
Mjls_5324: amino acid ABC transporter ATP-binding protein, PAAT family [K10010; EC 7.4.2.1]
Mjls_3035: amino acid/amide ABC transporter substrate-binding protein, HAAT family [K01999]
Mjls_2577: amino acid/amide ABC transporter substrate-binding protein, HAAT family [K01999]
Mjls_3034: amino acid/amide ABC transporter membrane protein 1, HAAT family [K01997]
Mjls_3033: amino acid/amide ABC transporter membrane protein 2, HAAT family [K01998]
Mjls_3032: amino acid/amide ABC transporter ATP-binding protein 1, HAAT family [K01995]
Mjls_3031: amino acid/amide ABC transporter ATP-binding protein 2, HAAT family [K01996]
Mjls_3515: NLPA lipoprotein [K02073]
Mjls_0819: NLPA lipoprotein [K02073]
Mjls_0820: binding-protein-dependent transport systems inner membrane component [K02072]
Mjls_3514: binding-protein-dependent transport systems inner membrane component [K02072]
Mjls_3513: ABC transporter related protein [K02071]
Mjls_2330: urea-binding protein [K11959]
Mjls_2329: urea ABC transporter membrane protein [K11960]
Mjls_2328: urea ABC transporter membrane protein [K11961]
Mjls_2327: urea ABC transporter ATP-binding protein [K11962]
Mjls_2326: urea ABC transporter ATP-binding protein [K11963]
Mjls_3946: extracellular solute-binding protein, family 5 [K13889]
Mjls_3943: binding-protein-dependent transport systems inner membrane component [K13890]
Mjls_3944: binding-protein-dependent transport systems inner membrane component [K13891]
Mjls_3945: oligopeptide/dipeptide ABC transporter, ATPase subunit [K13892]
Mjls_2047: conserved hypothetical protein [K02009]
Mjls_2046: cobalamin (vitamin B12) biosynthesis CbiM protein [K02007]
Mjls_2048: cobalt ABC transporter, inner membrane subunit CbiQ [K02008]
Mjls_2049: ABC transporter related protein [K02006]
Mjls_5660: BioY protein [K03523]
Mjls_5658: cobalt transport protein [K16783]
Mjls_5659: ABC transporter related protein [K16784; EC 7.6.2.-]
Mjls_3441: cobalt transport protein [K16785]
Mjls_5651: cobalt transport protein [K16785]
Mjls_5374: ABC-2 type transporter [K09690]
Mjls_5372: ABC transporter related protein [K09691; EC 7.5.2.14]
Mjls_2193: putative antibiotic-transport integral membrane leucine and alanine and valine rich protein ABC transporter [K16905]
Mjls_2192: putative antibiotic-transport integral membrane leucine and valine rich protein ABC transporter [K16906]
Mjls_2191: ABC transporter related protein [K16907; EC 7.6.2.-]
Mjls_1583: cell division protein FtsX [K09811]
Mjls_1582: cell division ATP-binding protein FtsE [K09812]
Mjls_3954: ABC transporter related protein [K18887]
Mjls_3055: ABC transporter, transmembrane region, type 1 [K16012]
Mjls_3054: ABC transporter, transmembrane region, type 1 [K16013]
Mjls_2885: ABC transporter domain protein [K02471]
Mjls_2884: ABC transporter domain protein [K02471]

The pathway described above: ABC transporters - Mycobacterium sp. JLS
KEGG pathway mjl02010
Class: Environmental Information Processing > Membrane transport
